Pathway: Aminobenzoate degradation - Bacillus sp. S3
KEGG pathway baca00627
Organism: Bacillus sp. S3 (Prokaryotes > Bacteria > Bacilli > Bacillus)
Genes are placed on KEGG's reference pathway by orthology. The organism may not use every step.
Class: Metabolism > Xenobiotics biodegradation and metabolism

[Reactions]
* 4-Nitrophenol => 4-Nitrocatechol. 4-Nitrophenol + Oxygen + NADH + H+ <=> 4-Nitrocatechol + NAD+ + H2O (R03023, EC 1.14.13.29). Catalysed by 4-nitrophenol 2-monooxygenase / 4-nitrocatechol 4-monooxygenase, reductase component: FAY30_13530.
* Benzonitrile => Benzoate. Benzonitrile + 2 H2O <=> Benzoate + Ammonia (R05591, EC 3.5.5.1). Catalysed by nitrilase: FAY30_09500.
* Benzamide => Benzoate. Benzamide + H2O <=> Benzoate + Ammonia (R05590, EC 3.5.1.4). Catalysed by amidase: FAY30_05770, FAY30_05915, FAY30_13940.
* 3-Hydroxy-5-oxohexanoate => 3-Hydroxy-5-oxohexanoyl-CoA. 3-Hydroxy-5-oxohexanoate + Acetyl-CoA <=> 3-Hydroxy-5-oxohexanoyl-CoA + Acetate (R07832, EC 2.8.3.8). Catalysed by acetate CoA/acetoacetate CoA-transferase alpha subunit: atoD (FAY30_03040), FAY30_15300; acetate CoA/acetoacetate CoA-transferase beta subunit: FAY30_03045, FAY30_15295.
